Model Exported from COBRA Toolbox (emilpaulitz/PCM): MetaCyc:salicylate biosynthesis I
Organism: an organism or community that the file does not name
4 reactions and 2 genes.

- 2 H+, proton + Chorismate + 2.85024 prot_Q9M9V6 => Isochorismate in the chloroplast. chorismate hydroxymutase (EC 5.4.4.2), encoded by At1g18870.
- Isochorismate + 9.62747 prot_Q9M9V6 => 2 H+, proton + Chorismate in the chloroplast. chorismate hydroxymutase (reversible) (EC 5.4.4.2), encoded by At1g18870.
- 2 H+, proton + Chorismate + 2.85887 prot_Q9S7H8 => Isochorismate in the chloroplast. chorismate hydroxymutase (EC 5.4.4.2), encoded by At1g74710.
- Isochorismate + 9.65664 prot_Q9S7H8 => 2 H+, proton + Chorismate in the chloroplast. chorismate hydroxymutase (reversible) (EC 5.4.4.2), encoded by At1g74710.

Genes: At1g18870, At1g74710